Exchange and demand reactions in Fusarium graminearum
Subsystem of Fusarium_graminearum_carvefungi_after_stoichiometry_correction (JorgeAEP/JorgeEspejel_MasterThesis), a genome-scale metabolic model of Fusarium graminearum. It holds 248 reactions.

Boundary reactions, mitochondrion, leaves the system: cardiolipin 1 g (monounsaturated).

Boundary reactions, extracellular, both ways: (1->3)-beta-D-glucan; xylan; (2-hydroxyphenyl)acetate; 8-amino-7-oxononanoic acid zwitterion; adenine; beta-alanine zwitterion; L-argininium; ash 1 g; L-asparagine zwitterion; L-aspartate; cellulose; citrate(3-); CMP(2-); L-cysteine zwitterion; cytidine; 2'-deoxyadenosine; 7,8-diaminononanoate cation; 2'-deoxycytidine; 2'-deoxyinosine; 2'-deoxyuridine; FMN(3-); fumarate(2-); D-gluconate; L-glutamine zwitterion; glycine betaine; glycolate(1-); guanine; L-homoserine zwitterion; hydroquinone; hypoxanthine; indole-3-acetate; inosine; alpha-lactose; L-cysteate(1-); L-lysinium; maltose; methylammonium; NMN(-); L-ornithinium(1+); orotate; phosphonatoenolpyruvate; L-phenylalanine zwitterion; keto-phenylpyruvate; hydrogenphosphate; (R)-pantothenate; pyridoxaminium(1+); pyridoxal; pyridoxine; pyruvate; riboflavin(1-); sphinganine(1+); sphingosine(1+); spermine(4+); succinate(2-); L-tyrosine zwitterion; UMP(2-); Uracil; uridine; 9H-xanthine; xanthosine; hexanoate; (S)-lactate; isocitric acid; (R)-lactate; (9Z)-hexadecenoate; (9Z)-oleate; behenate; arachidate; dodecanoate; palmitate; (9Z)-myristoleate; stearate; (9Z,12Z)-linoleate; tetradecanoate; (9Z,12Z,15Z)-alpha-linolenate; biotinate; L-methionine zwitterion; torulene; S-adenosyl-4-methylthio-2-oxobutanoate; 9xi-episterol; lanosterol; ergosterol ester; episterol ester; lanosterol ester; siroheme(8-); lycopene; octanoate; folate(2-); neurosporaxanthin; 2,5-furandimethanol; pseudouridine; 3-methyl-2-butenal; guaiacol; D-alanine zwitterion; 4-vinylguaiacol; phytosphingosine(1+); putrescine; oxaloacetate(2-); sphingomyelin 26; sphingomyelin 24; ceramide D (C24); ceramide D (C26); meso-butane-2,3-diol; 2,3-dihydroxybenzoate; salicyl alcohol; 2-oxobutanoate; 3,4-dimethoxy cinnamic acid; 3-carboxy-3-hydroxy-4-methylpentanoate; 3-hydroxybenzoate; (S)-3-methyl-2-oxopentanoate; 3-methylthiopropanal; 4-ammoniobutanal; 4-aminobutanoate; 4-aminobenzoate; 4-hydroxybenzoate; (4-hydroxyphenyl)acetaldehyde; 5S,8R-DiHODE; 5-amino-4-oxopentanoate; L-arabinitol; acetaldehyde; acetamide; N-acetyl-D-glucosamine; acetate; (R)-acetoin; gamma-Amino-gamma-cyanobutanoate; alpha-D-galactosyl-(1->3)-1D-myo-inositol; 2-oxoglutarate; L-alanine zwitterion; hexadecane; urea-1-carboxylate; allantoin; allantoate; S-adenosyl-L-methionine zwitterion; alpha-aminopropionitrile; arbutin; betaine aldehyde; 3-beta-D-galactosyl-sn-glycerol; (R,R)-butane-2,3-diol; Catechol; Chitin monomer; cholesterol ester; cholesterol; L-citrulline zwitterion; carbon dioxide; L-cystathionine dizwitterion; dihydroxyacetone; N,N-dimethylethanolamine; N,N-dimethylglycine zwitterion; dTMP(2-); dTTP(4-).

Boundary reactions, extracellular, both ways: epimelibiose; ethylene glycol; ethanol; iron(2+); formate; formamide; D-fructose; D-galactopyranose; D-glucosamine(1+); glycolaldehyde; alpha-D-glucose; D-glucopyranuronate; L-glutamate; glyoxylate; Glycogen C6H10O5; D-glycerate; glycerol; glycine zwitterion; oxidized glutathione; reduced glutathione; water; homogentisate; 5-hydroxymethylfurfural; D-ribulose; indole-3-acetamide; indol-3-ylacetaldehyde; L-iditol; L-isoleucine zwitterion; 3-(indol-3-yl)pyruvate; myo-inositol; itaconate(2-); kynurenate; L-leucine zwitterion; maltotriose; D-mannose; melibiitol; methanol; N-methylethanolamine; methionol; (S)-methylmalonate semialdehyde; D-mannitol; nicotinate; nitrite; ammonium; nitrate; dioxygen; 5-oxo-L-prolinate; phenylacetaldehyde; 2-phenylacetamide; adenosine 3',5'-bismonophosphate(4-); cellobiose; (S)-3-hydroxyisobutyrate; tetrahydropteroyltri-L-glutamate(4-); Phenol; picolinic acid; propionate; L-proline zwitterion; (-)-quinate; D-ribitol; L-rhamnonate; D-ribose; L-rhamnose; N-ribosylnicotinamide; salicin; sarcosine zwitterion; D-sorbitol; L-serine zwitterion; sulfite; geranylgeranyl diphosphate(3-); L-sorbopyranose; sucrose; succinicate semialdehyde(1-); taurine zwitterion; H+; thiamine(1+); L-threonine zwitterion; alpha,alpha-trehalose; Urate C5H4N4O3; Urea; L-valine zwitterion; vanillate; vinylbenzene; vinylcatechol; D-xylose; xylitol; L-xylulose; zymosterol; 6-phosphonatooxy-D-gluconate; choline phosphate(1-); alpha-D-glucose 6-phosphate(2-); alpha-D-mannose 6-phosphate(2-); diphosphate(3-); hexadecanal; N-acetyl-L-glutamate(2-); trans-4-coumarate(1-).

Boundary reactions, cytosol, leaves the system: ash 1 g; biomass 1 gDCW.